AGORA2 Bifidobacterium dentium ATCC 27678: Citric acid cycle
Organism: Bifidobacterium dentium ATCC 27678
19 reactions and 9 genes.

- Citrate ⇌ cis-Aconitate + H2O in the cytosol. aconitase (half-reaction A, Citrate hydro-lyase) (EC 4.2.1.3), encoded by 6666666.58910.peg.1522. MetaNetX MNXR443.
- cis-Aconitate + H2O ⇌ Isocitrate in the cytosol. aconitase (half-reaction B, Isocitrate hydro-lyase) (EC 4.2.1.3), encoded by 6666666.58910.peg.1522. MetaNetX MNXR30609.
- Isocitrate + NADP+ → 2-Oxoglutarate + CO2 + NADPH in the cytosol. Isocitrate Dehydrogenase (NADP) (EC 1.1.1.42), encoded by 473819.7.1715_7.peg.
- 2-Oxoglutarate + H+ + Thiamine diphosphate → 3-Carboxy-1-hydroxypropyl-ThPP + CO2 in the cytosol. 2-oxoglutarate dehydrogenase (EC 1.2.4.2), encoded by 473819.7.1625_13.peg. MetaNetX MNXR70375.
- 3-Carboxy-1-hydroxypropyl-ThPP + lipoamide ⇌ S-Succinyldihydrolipoamide + Thiamine diphosphate in the cytosol. 3-Carboxy-1-hydroxypropyl-ThPP:lipoamide (EC 1.2.4.2), encoded by 473819.7.1625_13.peg. MetaNetX MNXR79613.
- Citrate + CoA + H+ ⇌ Acetyl-CoA + H2O + Oxaloacetate in the cytosol. Oxaloacetate synthase, reversible (EC 2.3.3.1, 2.3.3.3, 4.1.3.7), encoded by 473819.7.106.peg. MetaNetX MNXR1298.
- L-malate + NAD+ ⇌ H+ + NADH + Oxaloacetate in the cytosol. Malate Dehydrogenase (EC 1.1.1.299, 1.1.1.37), no gene assigned. Rhea 21435; KEGG R00342; MetaNetX MNXR101439.
- ATP + Oxaloacetate → ADP + CO2 + Phosphoenolpyruvate in the cytosol. phosphoenolpyruvate carboxykinase (EC 4.1.1.49), no gene assigned.
- FADH2 + Ubiquinone-8 ⇌ FAD + Ubiquinol-8 in the cytosol. succinate dehyrdogenase (EC 1.3.99.1), encoded by 6666666.58910.peg.2148 and 6666666.58910.peg.2147. MetaNetX MNXR84240.
- Fumarate + Menaquinol 8 → Menaquinone 8 + Succinate in the cytosol. fumarate reductase (EC 1.3.99.1), no gene assigned. MetaNetX MNXR26704.
- Menaquinone 8 + Succinate → Fumarate + Menaquinol 8 in the cytosol. succinate dehydrogenase (irreversible) (menaquinone8), encoded by 6666666.58910.peg.2147 and 6666666.58910.peg.2148.
- 2-Demethylmenaquinol 8 + Fumarate → 2-Demethylmenaquinone 8 + Succinate in the cytosol. fumarate reductase (EC 1.3.99.1), no gene assigned. MetaNetX MNXR69006.
- FAD + Succinate ⇌ FADH2 + Fumarate in the cytosol. succinate dehydrogenase (EC 1.3.5.2), encoded by 6666666.58910.peg.2148 and 6666666.58910.peg.2147. MetaNetX MNXR82874.
- Fumarate + Ubiquinol-8 → Ubiquinone-8 + Succinate in the cytosol. fumarate reductase (EC 1.3.99.1), no gene assigned.
- Ubiquinone-8 + Succinate → Fumarate + Ubiquinol-8 in the cytosol. succinate dehydrogenase (irreversible) (EC 1.3.5.2), no gene assigned. MetaNetX MNXR69008.
- Fumarate + H2O ⇌ L-malate in the cytosol. Fumarase (EC 4.2.1.2), no gene assigned. Rhea 12463; KEGG R01082; MetaNetX MNXR99705.
- L-malate + NAD+ → CO2 + NADH + Pyruvate in the cytosol. malic enzyme (NAD) (EC 1.1.1.38), encoded by 6666666.58910.peg.1841. MetaNetX MNXR3470.
- ATP + CoA + Succinate ⇌ ADP + phosphate + Succinyl-CoA in the cytosol. succinyl-CoA synthetase (ADP-forming) (EC 6.2.1.5), encoded by 473819.7.1749_21.peg or 473819.7.1750_20.peg. MetaNetX MNXR4958.
- dihydrolipoamide + Succinyl-CoA → S-Succinyldihydrolipoamide + CoA in the cytosol. succinyl-CoA:enzyme N6-(dihydrolipoyl)lysine S-succinyltransferase, irreversible, encoded by 473819.7.1625_13.peg.